Pantothenate and CoA metabolism in Homo sapiens
Subsystem of m2GEM (ssbio/Alveolar-Macrophage), a genome-scale metabolic model of Homo sapiens. It holds 19 reactions and 12 genes.

1. ATP:pantothenate 4'-phosphotransferase, EC 2.7.1.33, 2.7.1.34
   ATP + pantetheine -> ADP + H+ + phosphopantetheine  (mitochondria)
   Genes: PANK3 or PANK2
   Evidence: PMID 13163064, 15105273, 15659606

2. ATP:pantetheine-4'-phosphate adenylyltransferase, EC 2.7.7.3
   ATP + H+ + phosphopantetheine -> dephospho-CoA + PPi  (mitochondria)
   Genes: COASY
   Evidence: PMID 11923312, 11994049, 13163064, 15893380

3. ATP:dephospho-CoA 3'-phosphotransferase, EC 2.7.1.24
   ATP + dephospho-CoA -> ADP + CoA + H+  (mitochondria)
   Genes: COASY
   Evidence: PMID 11923312, 11994049, 13163064, 15893380

4. ATP:pantothenate 4'-phosphotransferase, EC 2.7.1.33
   (R)-4-phosphopantothenoyl-cysteine + ADP + H+ <-> ATP + N-pantothenoylcysteine  (mitochondria)
   Genes: PANK3 or PANK2
   Evidence: PMID 10625688, 13630913, 15105273, 15659606, 16040613

5. N-[(R)-4'-Phosphopantothenoyl]-L-cysteine carboxy-lyase, EC 4.1.1.36
   (R)-4-phosphopantothenoyl-cysteine + H+ -> CO2 + phosphopantetheine  (mitochondria)
   Genes: PPCDC
   Evidence: PMID 11923312, 13630913, 15893380, 4459135, 6061681

6. MAR07731, EC 3.1.3.2
   CoA + H2O -> dephospho-CoA + Pi  (lysosome)
   Genes: ACP2

7. ATP:dephospho-CoA 3'-phosphotransferase, EC 2.7.1.24
   ATP + dephospho-CoA -> ADP + CoA + H+  (cytosol)
   Genes: COASY
   Evidence: PMID 11923312, 11994049, 13163064, 15893380

8. [Acyl-carrier-protein] 4'-pantetheine-phosphohydrolase, EC 3.1.4.14
   [ACP] + H2O -> apo-[ACP] + H+ + phosphopantetheine  (cytosol)
   Evidence: PMID 220505, 5671058

9. CoA:apo-[acyl-carrier-protein] pantetheinephosphotransferase, EC 2.7.8.-
   apo-[ACP] + CoA -> [ACP] + H+ + PAP  (cytosol)
   Genes: AASDHPPT
   Evidence: PMID 12815048, 4561013

10. N-[(R)-4'-Phosphopantothenoyl]-L-cysteine carboxy-lyase, EC 4.1.1.36
   (R)-4-phosphopantothenoyl-cysteine + H+ <-> CO2 + phosphopantetheine  (cytosol)
   Genes: PPCDC
   Evidence: PMID 11923312, 13630913, 15893380, 4459135, 6061681

11. ATP:pantetheine-4'-phosphate adenylyltransferase, EC 2.7.7.3
   ATP + H+ + phosphopantetheine -> dephospho-CoA + PPi  (cytosol)
   Genes: COASY
   Evidence: PMID 11923312, 11994049, 13163064, 15893380

12. Dephospho-CoA nucleotidohydrolase, EC 3.6.1.9
   dephospho-CoA + H2O -> AMP + 2 H+ + phosphopantetheine  (cytosol)
   Genes: ENPP3 or ENPP1
   Evidence: PMID 11579996, 11946484

13. pantetheine-4'-phosphate phosphohydrolase
   H2O + phosphopantetheine -> pantetheine + Pi  (cytosol)
   Genes: PANK4

14. ATP:pantothenate 4'-phosphotransferase, EC 2.7.1.33, 2.7.1.34
   ATP + pantetheine -> ADP + H+ + phosphopantetheine  (cytosol)
   Genes: PANK3 or PANK2
   Evidence: PMID 13163064, 15105273, 15659606

15. (R)-pantetheine amidohydrolase, EC 3.5.1.92
   H2O + pantetheine <-> cysteamine + pantothenate  (cytosol)
   Genes: VNN1 or VNN2
   Evidence: PMID 13163064

16. ATP:pantothenate 4'-phosphotransferase, EC 2.7.1.33
   ATP + pantothenate -> ADP + D-4-phosphopantothenate + H+  (cytosol)
   Genes: PANK3 or PANK2
   Evidence: PMID 10625688, 11923312, 13630913, 15105273, 15659606, 15893380, 16040613, 17242360, 2995137, 2999132, 4337331, 7084227

17. (R)-4'-phosphopantothenate:L-cysteine ligase, EC 6.3.2.5
   CTP + cysteine + D-4-phosphopantothenate -> (R)-4-phosphopantothenoyl-cysteine + CMP + H+ + PPi  (cytosol)
   Genes: PPCS
   Evidence: PMID 11923312, 12906824, 15893380

18. ATP:pantothenate 4'-phosphotransferase, EC 2.7.1.33
   (R)-4-phosphopantothenoyl-cysteine + ADP + H+ <-> ATP + N-pantothenoylcysteine  (cytosol)
   Genes: PANK3 or PANK2
   Evidence: PMID 10625688, 13630913, 15105273, 15659606, 16040613

19. Phosphopantothenate-Cysteine Ligase, EC 3.1.3.4
   ATP + cysteine + D-4-phosphopantothenate -> (R)-4-phosphopantothenoyl-cysteine + AMP + H+ + PPi  (cytosol)
   Genes: PPCS

Genes: COASY, AASDHPPT, PANK3, PANK2, VNN1, VNN2, PPCS, PPCDC, ENPP3, ENPP1, ACP2, PANK4